Fatty acid synthesis in Pseudomonas stutzeri RCH2
Subsystem of AGORA2 Pseudomonas stutzeri RCH2, a genome-scale metabolic model of Pseudomonas stutzeri RCH2, version 2.01. It holds 126 reactions and 22 genes.
Reactions are grouped by the subsystem they have in other AGORA2 strains.

reaction | equation | compartment | EC | gene rule | PMID
2-methylpropionyl-ACPmalonyl-[acyl-carrier-protein] C-acyltransferase (decarboxylating) | 2-methylpropionyl-ACP,isobutyryl-ACP + H+ + Malonyl-[acyl-carrier protein] → 4-methyl-3-oxo-pentanoyl-ACP + acyl carrier protein + CO2 | cytoplasm | 2.3.1.41 | PSEST_RS08260 and PSEST_RS07130 | -
4-methyl-3-oxo-pentanoyl-ACPNADP+ oxidoreductase | 4-methyl-3-oxo-pentanoyl-ACP + H+ + NADPH ⇌ 4-methyl-3-hydroxy-pentanoyl-ACP + NADP+ | cytoplasm | 1.1.1.100 | PSEST_RS11485 or PSEST_RS01770 or PSEST_RS07065 or PSEST_RS12655 or PSEST_RS08250 or PSEST_RS05585 | -
3-methylbutanoyl-ACPmalonyl-[acyl-carrier-protein] C-acyltransferase (decarboxylating) | 3-methylbutanoyl-ACP,isovaleryl-ACP + H+ + Malonyl-[acyl-carrier protein] → 5-methyl-3-oxo-hexanoyl-ACP + acyl carrier protein + CO2 | cytoplasm | 2.3.1.41 | PSEST_RS08260 and PSEST_RS07130 | -
5-methyl-3-oxo-hexanoyl-ACPNADP+ oxidoreductase | 5-methyl-3-oxo-hexanoyl-ACP + H+ + NADPH ⇌ 5-methyl-3-hydroxy-hexanoyl-ACP + NADP+ | cytoplasm | 1.1.1.100 | PSEST_RS12655 or PSEST_RS07065 or PSEST_RS01770 or PSEST_RS11485 or PSEST_RS05585 or PSEST_RS08250 | -
5-methyl-3-hydroxy-hexanoyl-ACP hydro-lyase | 5-methyl-3-hydroxy-hexanoyl-ACP → 5-methyl-trans-hex-2-enoyl-ACP + H2O | cytoplasm | 4.2.1.59 | - | -
5-methyl-trans-hex-2-enoyl-ACPNAD+ oxidoreductase (A-specific) | 5-methyl-trans-hex-2-enoyl-ACP + H+ + NADH → 5-methyl-hexanoyl-ACP + NAD+ | cytoplasm | 1.3.1.9 | PSEST_RS10070 | -
5-methyl-hexanoyl-ACPmalonyl-[acyl-carrier-protein] C-acyltransferase (decarboxylating) | 5-methyl-hexanoyl-ACP + H+ + Malonyl-[acyl-carrier protein] → 7-methyl-3-oxo-octanoyl-ACP + acyl carrier protein + CO2 | cytoplasm | 2.3.1.41 | PSEST_RS07130 and PSEST_RS08260 | -
7-methyl-3-oxo-octanoyl-ACPNADP+ oxidoreductase | 7-methyl-3-oxo-octanoyl-ACP + H+ + NADPH ⇌ 7-methyl-3-hydroxy-octanoyl-ACP + NADP+ | cytoplasm | 1.1.1.100 | PSEST_RS05585 or PSEST_RS08250 or PSEST_RS12655 or PSEST_RS01770 or PSEST_RS07065 or PSEST_RS11485 | -
7-methyl-3-hydroxy-octanoyl-ACP hydro-lyase | 7-methyl-3-hydroxy-octanoyl-ACP → 7-methyl-trans-oct-2-enoyl-ACP + H2O | cytoplasm | 4.2.1.59 | - | -
7-methyl-trans-oct-2-enoyl-ACPNAD+ oxidoreductase (A-specific) | 7-methyl-trans-oct-2-enoyl-ACP + H+ + NADH → 7-methyl-octanoyl-ACP + NAD+ | cytoplasm | 1.3.1.9 | PSEST_RS10070 | -
7-methyl-octanoyl-ACPmalonyl-[acyl-carrier-protein] C-acyltransferase (decarboxylating) | 7-methyl-octanoyl-ACP + H+ + Malonyl-[acyl-carrier protein] → 9-methyl-3-oxo-decanoyl-ACP + acyl carrier protein + CO2 | cytoplasm | 2.3.1.41 | PSEST_RS07130 and PSEST_RS08260 | -
9-methyl-3-oxo-decanoyl-ACPNADP+ oxidoreductase | 9-methyl-3-oxo-decanoyl-ACP + H+ + NADPH ⇌ 9-methyl-3-hydroxy-decanoyl-ACP + NADP+ | cytoplasm | 1.1.1.100 | PSEST_RS05585 or PSEST_RS08250 or PSEST_RS12655 or PSEST_RS11485 or PSEST_RS07065 or PSEST_RS01770 | -
9-methyl-3-hydroxy-decanoyl-ACP hydro-lyase | 9-methyl-3-hydroxy-decanoyl-ACP → 9-methyl-trans-dec-2-enoyl-ACP + H2O | cytoplasm | 4.2.1.59 | - | -
9-methyl-trans-dec-2-enoyl-ACPNAD+ oxidoreductase (A-specific) | 9-methyl-trans-dec-2-enoyl-ACP + H+ + NADH → 9-methyl-decanoyl-ACP + NAD+ | cytoplasm | 1.3.1.9 | PSEST_RS10070 | -
9-methyl-decanoyl-ACPmalonyl-[acyl-carrier-protein] C-acyltransferase (decarboxylating) | 9-methyl-decanoyl-ACP + H+ + Malonyl-[acyl-carrier protein] → 11-methyl-3-oxo-dodecanoyl-ACP + acyl carrier protein + CO2 | cytoplasm | 2.3.1.41 | PSEST_RS08260 and PSEST_RS07130 | -
11-methyl-3-oxo-dodecanoyl-ACPNADP+ oxidoreductase | 11-methyl-3-oxo-dodecanoyl-ACP + H+ + NADPH ⇌ 11-methyl-3-hydroxy-dodecanoyl-ACP + NADP+ | cytoplasm | 1.1.1.100 | PSEST_RS11485 or PSEST_RS01770 or PSEST_RS07065 or PSEST_RS12655 or PSEST_RS08250 or PSEST_RS05585 | -
11-methyl-3-hydroxy-dodecanoyl-ACP hydro-lyase | 11-methyl-3-hydroxy-dodecanoyl-ACP → 11-methyl-trans-dodec-2-enoyl-ACP + H2O | cytoplasm | 4.2.1.59 | - | -
11-methyl-trans-dodec-2-enoyl-ACPNAD+ oxidoreductase (A-specific) | 11-methyl-trans-dodec-2-enoyl-ACP + H+ + NADH → 11-methyl-dodecanoyl-ACP + NAD+ | cytoplasm | 1.3.1.9 | PSEST_RS10070 | -
11-methyl-dodecanoyl-ACPmalonyl-[acyl-carrier-protein] C-acyltransferase (decarboxylating) | 11-methyl-dodecanoyl-ACP + H+ + Malonyl-[acyl-carrier protein] → 13-methyl-3-oxo-tetra-decanoyl-ACP + acyl carrier protein + CO2 | cytoplasm | 2.3.1.41 | PSEST_RS08260 and PSEST_RS07130 | -
13-methyl-3-oxo-tetra-decanoyl-ACPNADP+ oxidoreductase | 13-methyl-3-oxo-tetra-decanoyl-ACP + H+ + NADPH ⇌ 13-methyl-3-hydroxy-tetra-decanoyl-ACP + NADP+ | cytoplasm | 1.1.1.100 | PSEST_RS07065 or PSEST_RS01770 or PSEST_RS11485 or PSEST_RS12655 or PSEST_RS08250 or PSEST_RS05585 | -
13-methyl-3-hydroxy-tetra-decanoyl-ACP hydro-lyase | 13-methyl-3-hydroxy-tetra-decanoyl-ACP → 13-methyl-trans-tetra-dec-2-enoyl-ACP + H2O | cytoplasm | 4.2.1.59 | - | -
13-methyl-trans-tetra-dec-2-enoyl-ACPNAD+ oxidoreductase (A-specific) | 13-methyl-trans-tetra-dec-2-enoyl-ACP + H+ + NADH → 13-methyl-tetra-decanoyl-ACP + NAD+ | cytoplasm | 1.3.1.9 | PSEST_RS10070 | -
13-methyl-tetra-decanoyl-ACPmalonyl-[acyl-carrier-protein] C-acyltransferase (decarboxylating) | 13-methyl-tetra-decanoyl-ACP + H+ + Malonyl-[acyl-carrier protein] → 15-methyl-3-oxo-hexa-decanoyl-ACP + acyl carrier protein + CO2 | cytoplasm | 2.3.1.41 | PSEST_RS07130 and PSEST_RS08260 | -
15-methyl-3-oxo-hexa-decanoyl-ACPNADP+ oxidoreductase | 15-methyl-3-oxo-hexa-decanoyl-ACP + H+ + NADPH ⇌ 15-methyl-3-hydroxy-hexa-decanoyl-ACP + NADP+ | cytoplasm | 1.1.1.100 | PSEST_RS07065 or PSEST_RS01770 or PSEST_RS11485 or PSEST_RS12655 or PSEST_RS08250 or PSEST_RS05585 | -
15-methyl-3-hydroxy-hexa-decanoyl-ACP hydro-lyase | 15-methyl-3-hydroxy-hexa-decanoyl-ACP → 15-methyl-trans-hexa-dec-2-enoyl-ACP + H2O | cytoplasm | 4.2.1.59 | - | -
15-methyl-trans-hexa-dec-2-enoyl-ACPNAD+ oxidoreductase (A-specific) | 15-methyl-trans-hexa-dec-2-enoyl-ACP + H+ + NADH → 15-methyl-hexa-decanoyl-ACP + NAD+ | cytoplasm | 1.3.1.9 | PSEST_RS10070 | -
4-methyl-3-oxo-hexanoyl-ACPmalonyl-[acyl-carrier-protein] C-acyltransferase (decarboxylating) | 2-methylbutanoyl-ACP,2-methylbutyryl-ACP + H+ + Malonyl-[acyl-carrier protein] → 4-methyl-3-oxo-hexanoyl-ACP + acyl carrier protein + CO2 | cytoplasm | 2.3.1.41 | PSEST_RS07130 and PSEST_RS08260 | -
4-methyl-3-oxo-hexanoyl-ACPNADP+ oxidoreductase | 4-methyl-3-oxo-hexanoyl-ACP + H+ + NADPH ⇌ 4-methyl-3-hydroxy-hexanoyl-ACP + NADP+ | cytoplasm | 1.1.1.100 | PSEST_RS11485 or PSEST_RS01770 or PSEST_RS07065 or PSEST_RS12655 or PSEST_RS08250 or PSEST_RS05585 | -
4-methyl-3-hydroxy-hexanoyl-ACP hydro-lyase | 4-methyl-3-hydroxy-hexanoyl-ACP → 4-methyl-trans-hex-2-enoyl-ACP + H2O | cytoplasm | 4.2.1.59 | - | -
4-methyl-trans-hex-2-enoyl-ACPNAD+ oxidoreductase (A-specific) | 4-methyl-trans-hex-2-enoyl-ACP + H+ + NADH → 4-methyl-hexanoyl-ACP + NAD+ | cytoplasm | 1.3.1.9 | PSEST_RS10070 | -
4-methyl-hexanoyl-ACPmalonyl-[acyl-carrier-protein] C-acyltransferase (decarboxylating) | 4-methyl-hexanoyl-ACP + H+ + Malonyl-[acyl-carrier protein] → 6-methyl-3-oxo-octanoyl-ACP + acyl carrier protein + CO2 | cytoplasm | 2.3.1.41 | PSEST_RS08260 and PSEST_RS07130 | -
6-methyl-3-oxo-octanoyl-ACPNADP+ oxidoreductase | 6-methyl-3-oxo-octanoyl-ACP + H+ + NADPH ⇌ 6-methyl-3-hydroxy-octanoyl-ACP + NADP+ | cytoplasm | 1.1.1.100 | PSEST_RS12655 or PSEST_RS11485 or PSEST_RS01770 or PSEST_RS07065 or PSEST_RS05585 or PSEST_RS08250 | -
6-methyl-3-hydroxy-octanoyl-ACP hydro-lyase | 6-methyl-3-hydroxy-octanoyl-ACP → 6-methyl-trans-oct-2-enoyl-ACP + H2O | cytoplasm | 4.2.1.59 | - | -
6-methyl-trans-oct-2-enoyl-ACPNAD+ oxidoreductase (A-specific) | 6-methyl-trans-oct-2-enoyl-ACP + H+ + NADH → 6-methyl-octanoyl-ACP + NAD+ | cytoplasm | 1.3.1.9 | PSEST_RS10070 | -
6-methyl-octanoyl-ACPmalonyl-[acyl-carrier-protein] C-acyltransferase (decarboxylating) | 6-methyl-octanoyl-ACP + H+ + Malonyl-[acyl-carrier protein] → 8-methyl-3-oxo-decanoyl-ACP + acyl carrier protein + CO2 | cytoplasm | 2.3.1.41 | PSEST_RS07130 and PSEST_RS08260 | -
8-methyl-3-oxo-decanoyl-ACPNADP+ oxidoreductase | 8-methyl-3-oxo-decanoyl-ACP + H+ + NADPH ⇌ 8-methyl-3-hydroxy-decanoyl-ACP + NADP+ | cytoplasm | 1.1.1.100 | PSEST_RS07065 or PSEST_RS01770 or PSEST_RS11485 or PSEST_RS12655 or PSEST_RS08250 or PSEST_RS05585 | -
8-methyl-3-hydroxy-decanoyl-ACP hydro-lyase | 8-methyl-3-hydroxy-decanoyl-ACP → 8-methyl-trans-dec-2-enoyl-ACP + H2O | cytoplasm | 4.2.1.59 | - | -
8-methyl-trans-dec-2-enoyl-ACPNAD+ oxidoreductase (A-specific) | 8-methyl-trans-dec-2-enoyl-ACP + H+ + NADH → 8-methyl-decanoyl-ACP + NAD+ | cytoplasm | 1.3.1.9 | PSEST_RS10070 | -
8-methyl-decanoyl-ACPmalonyl-[acyl-carrier-protein] C-acyltransferase (decarboxylating) | 8-methyl-decanoyl-ACP + H+ + Malonyl-[acyl-carrier protein] → 10-methyl-3-oxo-dodecanoyl-ACP + acyl carrier protein + CO2 | cytoplasm | 2.3.1.41 | PSEST_RS07130 and PSEST_RS08260 | -
10-methyl-3-oxo-dodecanoyl-ACPNADP+ oxidoreductase | 10-methyl-3-oxo-dodecanoyl-ACP + H+ + NADPH ⇌ 10-methyl-3-hydroxy-dodecanoyl-ACP + NADP+ | cytoplasm | 1.1.1.100 | PSEST_RS12655 or PSEST_RS11485 or PSEST_RS01770 or PSEST_RS07065 or PSEST_RS05585 or PSEST_RS08250 | -
10-methyl-3-hydroxy-dodecanoyl-ACP hydro-lyase | 10-methyl-3-hydroxy-dodecanoyl-ACP → 10-methyl-trans-dodec-2-enoyl-ACP + H2O | cytoplasm | 4.2.1.59 | - | -
10-methyl-trans-dodec-2-enoyl-ACPNAD+ oxidoreductase (A-specific) | 10-methyl-trans-dodec-2-enoyl-ACP + H+ + NADH → 10-methyl-dodecanoyl-ACP + NAD+ | cytoplasm | 1.3.1.9 | PSEST_RS10070 | -
10-methyl-dodecanoyl-ACPmalonyl-[acyl-carrier-protein] C-acyltransferase (decarboxylating) | 10-methyl-dodecanoyl-ACP + H+ + Malonyl-[acyl-carrier protein] → 12-methyl-3-oxo-tetra-decanoyl-ACP + acyl carrier protein + CO2 | cytoplasm | 2.3.1.41 | PSEST_RS08260 and PSEST_RS07130 | -
12-methyl-3-oxo-tetra-decanoyl-ACPNADP+ oxidoreductase | 12-methyl-3-oxo-tetra-decanoyl-ACP + H+ + NADPH ⇌ 12-methyl-3-hydroxy-tetra-decanoyl-ACP + NADP+ | cytoplasm | 1.1.1.100 | PSEST_RS11485 or PSEST_RS01770 or PSEST_RS07065 or PSEST_RS12655 or PSEST_RS08250 or PSEST_RS05585 | -
12-methyl-3-hydroxy-tetra-decanoyl-ACP hydro-lyase | 12-methyl-3-hydroxy-tetra-decanoyl-ACP → 12-methyl-trans-tetra-dec-2-enoyl-ACP + H2O | cytoplasm | 4.2.1.59 | - | -
12-methyl-trans-tetra-dec-2-enoyl-ACPNAD+ oxidoreductase (A-specific) | 12-methyl-trans-tetra-dec-2-enoyl-ACP + H+ + NADH → 12-methyl-tetra-decanoyl-ACP + NAD+ | cytoplasm | 1.3.1.9 | PSEST_RS10070 | -
12-methyl-tetra-decanoyl-ACPmalonyl-[acyl-carrier-protein] C-acyltransferase (decarboxylating) | 12-methyl-tetra-decanoyl-ACP + H+ + Malonyl-[acyl-carrier protein] → 14-methyl-3-oxo-hexa-decanoyl-ACP + acyl carrier protein + CO2 | cytoplasm | 2.3.1.41 | PSEST_RS08260 and PSEST_RS07130 | -
14-methyl-3-oxo-hexa-decanoyl-ACPNADP+ oxidoreductase | 14-methyl-3-oxo-hexa-decanoyl-ACP + H+ + NADPH ⇌ 14-methyl-3-hydroxy-hexa-decanoyl-ACP + NADP+ | cytoplasm | 1.1.1.100 | PSEST_RS11485 or PSEST_RS07065 or PSEST_RS01770 or PSEST_RS12655 or PSEST_RS08250 or PSEST_RS05585 | -
14-methyl-3-hydroxy-hexa-decanoyl-ACP hydro-lyase | 14-methyl-3-hydroxy-hexa-decanoyl-ACP → 14-methyl-trans-hexa-dec-2-enoyl-ACP + H2O | cytoplasm | 4.2.1.59 | - | -
14-methyl-trans-hexa-dec-2-enoyl-ACPNAD+ oxidoreductase (A-specific) | 14-methyl-trans-hexa-dec-2-enoyl-ACP + H+ + NADH → 14-methyl-hexa-decanoyl-ACP + NAD+ | cytoplasm | 1.3.1.9 | PSEST_RS10070 | -
10-methyl-trans-undec-2-enoyl-ACPNAD+ oxidoreductase (A-specific) | 10-methyl-trans-undec-2-enoyl-ACP + H+ + NADH → 10-methyl-undecanoyl-ACP + NAD+ | cytoplasm | 1.3.1.9 | PSEST_RS10070 | -
10-methyl-undecanoyl-ACPmalonyl-[acyl-carrier-protein] C-acyltransferase (decarboxylating) | 10-methyl-undecanoyl-ACP + H+ + Malonyl-[acyl-carrier protein] → 12-methyl-3-oxo-tridecanoyl-ACP + acyl carrier protein + CO2 | cytoplasm | 2.3.1.41 | PSEST_RS07130 and PSEST_RS08260 | -
12-methyl-3-oxo-tridecanoyl-ACPNADP+ oxidoreductase | 12-methyl-3-oxo-tridecanoyl-ACP + H+ + NADPH ⇌ 12-methyl-3-hydroxy-tridecanoyl-ACP + NADP+ | cytoplasm | 1.1.1.100 | PSEST_RS11485 or PSEST_RS01770 or PSEST_RS07065 or PSEST_RS12655 or PSEST_RS08250 or PSEST_RS05585 | -
12-methyl-trans-tridec-2-enoyl-ACPNAD+ oxidoreductase (A-specific) | 12-methyl-trans-tridec-2-enoyl-ACP + H+ + NADH → 12-methyl-tridecanoyl-ACP + NAD+ | cytoplasm | 1.3.1.9 | PSEST_RS10070 | -
12-methyl-tridecanoyl-ACPmalonyl-[acyl-carrier-protein] C-acyltransferase (decarboxylating) | 12-methyl-tridecanoyl-ACP + H+ + Malonyl-[acyl-carrier protein] → 14-methyl-3-oxo-pentadecanoyl-ACP + acyl carrier protein + CO2 | cytoplasm | 2.3.1.41 | PSEST_RS08260 and PSEST_RS07130 | -
14-methyl-3-oxo-pentadecanoyl-ACPNADP+ oxidoreductase | 14-methyl-3-oxo-pentadecanoyl-ACP + H+ + NADPH ⇌ 14-methyl-3-hydroxy-pentadecanoyl-ACP + NADP+ | cytoplasm | 1.1.1.100 | PSEST_RS05585 or PSEST_RS08250 or PSEST_RS12655 or PSEST_RS11485 or PSEST_RS01770 or PSEST_RS07065 | -
14-methyl-trans-pentadec-2-enoyl-ACPNAD+ oxidoreductase (A-specific) | 14-methyl-trans-pentadec-2-enoyl-ACP + H+ + NADH → 14-methyl-pentadecanoyl-ACP + NAD+ | cytoplasm | 1.3.1.9 | PSEST_RS10070 | -
4-methyl-trans-pent-2-enoyl-ACPNAD+ oxidoreductase (A-specific) | 4-methyl-trans-pent-2-enoyl-ACP + H+ + NADH → 4-methyl-pentanoyl-ACP + NAD+ | cytoplasm | 1.3.1.9 | PSEST_RS10070 | -
4-methyl-pentanoyl-ACPmalonyl-[acyl-carrier-protein] C-acyltransferase (decarboxylating) | 4-methyl-pentanoyl-ACP + H+ + Malonyl-[acyl-carrier protein] → 6-methyl-3-oxo-heptanoyl-ACP + acyl carrier protein + CO2 | cytoplasm | 2.3.1.41 | PSEST_RS08260 and PSEST_RS07130 | -
6-methyl-3-oxo-heptanoyl-ACPNADP+ oxidoreductase | 6-methyl-3-oxo-heptanoyl-ACP + H+ + NADPH ⇌ 6-methyl-3-hydroxy-heptanoyl-ACP + NADP+ | cytoplasm | 1.1.1.100 | PSEST_RS01770 or PSEST_RS07065 or PSEST_RS11485 or PSEST_RS12655 or PSEST_RS08250 or PSEST_RS05585 | -
6-methyl-trans-hept-2-enoyl-ACPNAD+ oxidoreductase (A-specific) | 6-methyl-trans-hept-2-enoyl-ACP + H+ + NADH → 6-methyl-heptanoyl-ACP + NAD+ | cytoplasm | 1.3.1.9 | PSEST_RS10070 | -
6-methyl-heptanoyl-ACPmalonyl-[acyl-carrier-protein] C-acyltransferase (decarboxylating) | 6-methyl-heptanoyl-ACP + H+ + Malonyl-[acyl-carrier protein] → 8-methyl-3-oxo-nonanoyl-ACP + acyl carrier protein + CO2 | cytoplasm | 2.3.1.41 | PSEST_RS08260 and PSEST_RS07130 | -
8-methyl-3-oxo-nonanoyl-ACPNADP+ oxidoreductase | 8-methyl-3-oxo-nonanoyl-ACP + H+ + NADPH ⇌ 8-methyl-3-hydroxy-nonanoyl-ACP + NADP+ | cytoplasm | 1.1.1.100 | PSEST_RS12655 or PSEST_RS11485 or PSEST_RS01770 or PSEST_RS07065 or PSEST_RS05585 or PSEST_RS08250 | -
8-methyl-trans-non-2-enoyl-ACPNAD+ oxidoreductase (A-specific) | 8-methyl-trans-non-2-enoyl-ACP + H+ + NADH → 8-methyl-nonanoyl-ACP + NAD+ | cytoplasm | 1.3.1.9 | PSEST_RS10070 | -
8-methyl-nonanoyl-ACPmalonyl-[acyl-carrier-protein] C-acyltransferase (decarboxylating) | 8-methyl-nonanoyl-ACP + H+ + Malonyl-[acyl-carrier protein] → 10-methyl-3-oxo-undecanoyl-ACP + acyl carrier protein + CO2 | cytoplasm | 2.3.1.41 | PSEST_RS08260 and PSEST_RS07130 | -
10-methyl-3-oxo-undecanoyl-ACPNADP+ oxidoreductase | 10-methyl-3-oxo-undecanoyl-ACP + H+ + NADPH ⇌ 10-methyl-3-hydroxy-undecanoyl-ACP + NADP+ | cytoplasm | 1.1.1.100 | PSEST_RS12655 or PSEST_RS01770 or PSEST_RS07065 or PSEST_RS11485 or PSEST_RS05585 or PSEST_RS08250 | -
3-hydroxyacyl-CoA dehydratase (3-hydroxyisobutyryl-CoA) | 2-Methylprop-2-enoyl-CoA + H2O → (S)-3-Hydroxyisobutyryl-CoA | cytoplasm | 4.2.1.17 | PSEST_RS15125 or PSEST_RS11880 or PSEST_RS12950 or PSEST_RS20650 or PSEST_RS19320 | -
2-Methylprop-2-enoyl-CoA (2-Methylbut-2-enoyl-CoA) | 2-methylcrotonoyl-CoA(4-) + H2O ⇌ (2S,3S)-3-hydroxy-2-methylbutanoyl-CoA(4-) | cytoplasm | 4.2.1.17 | PSEST_RS12950 or PSEST_RS19320 or PSEST_RS20650 or PSEST_RS15125 | -
3-hydroxyacyl-CoA dehydrogenase (2-Methylacetoacetyl-CoA) | (2S,3S)-3-hydroxy-2-methylbutanoyl-CoA(4-) + NAD+ ⇌ 2-methylacetoacetyl-CoA(4-) + H+ + NADH | cytoplasm | 1.1.1.35 | (PSEST_RS20650 or PSEST_RS19320 or PSEST_RS18480 or PSEST_RS12950 or PSEST_RS11925) and PSEST_RS15125 | -
Fatty-Acid- Coenzyme A Ligase (Tetradecanoate) | ATP + CoA + tetradecanoate (n-C14:0) → AMP + Diphosphate + Tetradecanoyl-CoA (n-C14:0CoA) | cytoplasm | 6.2.1.3 | PSEST_RS06510 or PSEST_RS16865 or PSEST_RS06515 or PSEST_RS20615 or PSEST_RS05275 | -
C160 Fatty Acid Activation | ATP + CoA + Hexadecanoate (n-C16:0) → AMP + Palmitoyl-CoA (n-C16:0CoA) + Diphosphate | cytoplasm | 6.2.1.3 | PSEST_RS06510 or PSEST_RS16865 or PSEST_RS20615 or PSEST_RS05275 or PSEST_RS06515 | -
Fatty-Acid- Coenzyme A Ligase (Hexadecenoate) | ATP + CoA + Hexadecenoate (n-C16:1) ⇌ AMP + Hexadecenoyl-CoA (n-C16:1CoA) + Diphosphate | cytoplasm | - | PSEST_RS05275 or PSEST_RS20615 or PSEST_RS06515 or PSEST_RS16865 or PSEST_RS06510 | -
C180 Fatty Acid Activation | ATP + CoA + octadecanoate (n-C18:0) → AMP + Diphosphate + Stearoyl-CoA (n-C18:0CoA) | cytoplasm | 6.2.1.3 | PSEST_RS06510 or PSEST_RS16865 or PSEST_RS20615 or PSEST_RS05275 or PSEST_RS06515 | -
C181 Fatty Acid Activation | ATP + CoA + octadecenoate (n-C18:1) → AMP + Octadecenoyl-CoA (n-C18:1CoA) + Diphosphate | cytoplasm | 6.2.1.3 | PSEST_RS16865 or PSEST_RS06510 or PSEST_RS06515 or PSEST_RS05275 or PSEST_RS20615 | -
fatty-acid--CoA ligase (ANTEISO15) | ATP + CoA + Fatty acid (Anteiso-C15:0) ⇌ fa4coa,Anteiso-C15:0 CoA Anteisopentadecanoyl-CoA + AMP + Diphosphate | cytoplasm | 6.2.1.3 | PSEST_RS20615 or PSEST_RS05275 or PSEST_RS06515 or PSEST_RS06510 or PSEST_RS16865 | -
fatty-acid--CoA ligase (ANTEISO17) | ATP + CoA + Fatty acid (Anteiso-C17:0) ⇌ fa12coa,Anteiso-C17:0 CoA Anteisoheptadecanoyl-CoA + AMP + Diphosphate | cytoplasm | 6.2.1.3 | PSEST_RS05275 or PSEST_RS20615 or PSEST_RS06515 or PSEST_RS16865 or PSEST_RS06510 | -
fatty-acid--CoA ligase (ISO14) | ATP + CoA + Fatty acid (Iso-C14:0) ⇌ AMP + fa1coa,Iso-C14:0 CoA Isotetradecanoyl-CoA + Diphosphate | cytoplasm | 6.2.1.3 | PSEST_RS20615 or PSEST_RS05275 or PSEST_RS06515 or PSEST_RS06510 or PSEST_RS16865 | -
fatty-acid--CoA ligase (ISO15) | ATP + CoA + Fatty acid (Iso-C15:0) ⇌ AMP + fa3coa,Iso-C15:0 CoA Isopentadecanoyl-CoA + Diphosphate | cytoplasm | 6.2.1.3 | PSEST_RS16865 or PSEST_RS06510 or PSEST_RS05275 or PSEST_RS20615 or PSEST_RS06515 | -
fatty-acid--CoA ligase (ISO16) | ATP + CoA + Fatty acid (iso-C16:0) ⇌ AMP + fa6coa,Iso-C16:0 CoA Isohexadecanoyl-CoA + Diphosphate | cytoplasm | 6.2.1.3 | PSEST_RS05275 or PSEST_RS20615 or PSEST_RS06515 or PSEST_RS16865 or PSEST_RS06510 | -
fatty-acid--CoA ligase (ISO17) | ATP + CoA + Fatty acid (Iso-C17:0) ⇌ AMP + fa11coa, Iso-C17:0 CoA Isoheptadecanoyl-CoA + Diphosphate | cytoplasm | 6.2.1.3 | PSEST_RS16865 or PSEST_RS06510 or PSEST_RS06515 or PSEST_RS05275 or PSEST_RS20615 | -
3-hydroxyacyl-CoA dehydrogenase (acetoacetyl-CoA) | Acetoacetyl-CoA + H+ + NADH ⇌ (S)-3-hydroxybutanoyl-CoA(4-) + NAD+ | cytoplasm | 1.1.1.35 | (PSEST_RS12950 or PSEST_RS18480 or PSEST_RS19320 or PSEST_RS20650 or PSEST_RS11925) and PSEST_RS15125 | -
3-hydroxyacyl-CoA dehydratase (3-hydroxybutanoyl-CoA) | (S)-3-hydroxybutanoyl-CoA(4-) ⇌ crotonoyl-CoA(4-) + H2O | cytoplasm | 4.2.1.17 | PSEST_RS20650 or PSEST_RS19320 or PSEST_RS12950 | -
3-hydroxyacyl-CoA dehydrogenase (3-oxohexanoyl-CoA) | 3-Oxohexanoyl-CoA + H+ + NADH ⇌ (S)-3-Hydroxyhexanoyl-CoA + NAD+ | cytoplasm | 1.1.1.35 | (PSEST_RS11925 or PSEST_RS20650 or PSEST_RS19320 or PSEST_RS18480 or PSEST_RS12950) and PSEST_RS15125 | -
3-hydroxyacyl-CoA dehydrogenase (3-oxooctanoyl-CoA) | 3-Oxooctanoyl-CoA + H+ + NADH ⇌ (S)-3-Hydroxyoctanoyl-CoA + NAD+ | cytoplasm | 1.1.1.35 | (PSEST_RS12950 or PSEST_RS18480 or PSEST_RS19320 or PSEST_RS20650 or PSEST_RS11925) and PSEST_RS15125 | -
3-hydroxyacyl-CoA dehydratase (3-hydroxyoctanoyl-CoA) | (S)-3-Hydroxyoctanoyl-CoA ⇌ H2O + trans-Oct-2-enoyl-CoA | cytoplasm | 4.2.1.17 | PSEST_RS20650 or PSEST_RS19320 or PSEST_RS12950 | -
3-hydroxyacyl-CoA dehydrogenase (3-oxodecanoyl-CoA) | 3-Oxodecanoyl-CoA + H+ + NADH ⇌ (S)-3-Hydroxydecanoyl-CoA + NAD+ | cytoplasm | 1.1.1.35 | (PSEST_RS19320 or PSEST_RS20650 or PSEST_RS12950 or PSEST_RS18480 or PSEST_RS11925) and PSEST_RS15125 | -
3-hydroxyacyl-CoA dehydratase (3-hydroxydecanoyl-CoA) | (S)-3-Hydroxydecanoyl-CoA ⇌ trans-Dec-2-enoyl-CoA + H2O | cytoplasm | 4.2.1.17 | PSEST_RS12950 or PSEST_RS20650 or PSEST_RS19320 | -
3-hydroxyacyl-CoA dehydrogenase (3-oxododecanoyl-CoA) | 3-Oxododecanoyl-CoA + H+ + NADH ⇌ (S)-3-Hydroxydodecanoyl-CoA + NAD+ | cytoplasm | 1.1.1.35 | PSEST_RS15125 and (PSEST_RS20650 or PSEST_RS19320 or PSEST_RS18480 or PSEST_RS12950 or PSEST_RS11925) | -
3-hydroxyacyl-CoA dehydratase (3-hydroxydodecanoyl-CoA) | (S)-3-Hydroxydodecanoyl-CoA ⇌ trans-Dodec-2-enoyl-CoA + H2O | cytoplasm | 4.2.1.17 | PSEST_RS12950 or PSEST_RS19320 or PSEST_RS20650 | -
3-hydroxyacyl-CoA dehydrogenase (3-oxotetradecanoyl-CoA) | 3-Oxotetradecanoyl-CoA + H+ + NADH ⇌ (S)-3-Hydroxytetradecanoyl-CoA + NAD+ | cytoplasm | 1.1.1.35 | (PSEST_RS11925 or PSEST_RS18480 or PSEST_RS12950 or PSEST_RS20650 or PSEST_RS19320) and PSEST_RS15125 | -
3-hydroxyacyl-CoA dehydratase (3-hydroxytetradecanoyl-CoA) | (S)-3-Hydroxytetradecanoyl-CoA ⇌ H2O + trans-Tetradec-2-enoyl-CoA | cytoplasm | 4.2.1.17 | PSEST_RS12950 or PSEST_RS19320 or PSEST_RS20650 | -
3-hydroxyacyl-CoA dehydrogenase (3-oxohexadecanoyl-CoA) | 3-oxopalmitoyl-CoA(4-) + H+ + NADH ⇌ (S)-3-Hydroxyhexadecanoyl-CoA + NAD+ | cytoplasm | 1.1.1.35 | PSEST_RS15125 and (PSEST_RS12950 or PSEST_RS18480 or PSEST_RS19320 or PSEST_RS20650 or PSEST_RS11925) | -
3-hydroxyacyl-CoA dehydratase (3-hydroxyhexadecanoyl-CoA) | (S)-3-Hydroxyhexadecanoyl-CoA ⇌ H2O + trans-Hexadec-2-enoyl-CoA | cytoplasm | 4.2.1.17 | PSEST_RS12950 or PSEST_RS20650 or PSEST_RS19320 | -
3-hydroxyadipyl-CoA dehydrogenase (NADH) | (3S)-3-Hydroxyadipyl-CoA + NAD+ → H+ + NADH + 3-Oxoadipyl-CoA | cytoplasm | 1.1.1.35 | PSEST_RS15125 and (PSEST_RS11925 or PSEST_RS19320 or PSEST_RS20650 or PSEST_RS12950 or PSEST_RS18480) | -
beta-ketoacyl-ACP synthase | Acetyl-ACP + H+ + Malonyl-[acyl-carrier protein] → acyl carrier protein + Acetoacetyl-ACP + CO2 | cytoplasm | 2.3.1.41 | (PSEST_RS08260 and PSEST_RS07130) or PSEST_RS12055 | -
3-oxoacyl-[acyl-carrier-protein] reductase (n-C4:0) | Acetoacetyl-ACP + H+ + NADPH ⇌ (3R)-3-Hydroxyacyl-[acyl-carrier protein] + NADP+ | cytoplasm | 1.1.1.100 | PSEST_RS08250 or PSEST_RS05585 or PSEST_RS11485 or PSEST_RS01770 or PSEST_RS07065 or PSEST_RS12655 | -
3-hydroxyacyl-[acyl-carrier-protein] dehydratase (n-C4:0) | (3R)-3-Hydroxyacyl-[acyl-carrier protein] → But-2-enoyl-[acyl-carrier protein] + H2O | cytoplasm | 4.2.1.59 | - | -
enoyl-[acyl-carrier-protein] reductase (NADH) (n-C4:0) | But-2-enoyl-[acyl-carrier protein] + H+ + NADH → Butyryl-ACP (n-C4:0ACP) + NAD+ | cytoplasm | 1.3.1.9 | PSEST_RS10070 | -
3-oxoacyl-[acyl-carrier-protein] synthase (n-C6:0) | Butyryl-ACP (n-C4:0ACP) + H+ + Malonyl-[acyl-carrier protein] → 3-Oxohexanoyl-[acyl-carrier protein] + acyl carrier protein + CO2 | cytoplasm | 2.3.1.41 | (PSEST_RS07130 and PSEST_RS08260) or PSEST_RS12055 | -
3-oxoacyl-[acyl-carrier-protein] reductase (n-C6:0) | 3-Oxohexanoyl-[acyl-carrier protein] + H+ + NADPH ⇌ (R)-3-Hydroxyhexanoyl-[acyl-carrier protein] + NADP+ | cytoplasm | 1.1.1.100 | PSEST_RS05585 or PSEST_RS08250 or PSEST_RS12655 or PSEST_RS01770 or PSEST_RS07065 or PSEST_RS11485 | -
3-hydroxyacyl-[acyl-carrier-protein] dehydratase (n-C6:0) | (R)-3-Hydroxyhexanoyl-[acyl-carrier protein] → H2O + trans-Hex-2-enoyl-[acyl-carrier protein] | cytoplasm | 4.2.1.59 | - | -
enoyl-[acyl-carrier-protein] reductase (NADH) (n-C6:0) | H+ + NADH + trans-Hex-2-enoyl-[acyl-carrier protein] → Hexanoyl-ACP (n-C6:0ACP) + NAD+ | cytoplasm | 1.3.1.9 | PSEST_RS10070 | -
3-oxoacyl-[acyl-carrier-protein] synthase (n-C8:0) | H+ + Hexanoyl-ACP (n-C6:0ACP) + Malonyl-[acyl-carrier protein] → 3-Oxooctanoyl-[acyl-carrier protein] + acyl carrier protein + CO2 | cytoplasm | 2.3.1.41 | (PSEST_RS07130 and PSEST_RS08260) or PSEST_RS12055 | -
3-oxoacyl-[acyl-carrier-protein] reductase (n-C8:0) | 3-Oxooctanoyl-[acyl-carrier protein] + H+ + NADPH ⇌ (R)-3-Hydroxyoctanoyl-[acyl-carrier protein] + NADP+ | cytoplasm | 1.1.1.100 | PSEST_RS08250 or PSEST_RS05585 or PSEST_RS11485 or PSEST_RS01770 or PSEST_RS07065 or PSEST_RS12655 | -
3-hydroxyacyl-[acyl-carrier-protein] dehydratase (n-C8:0) | (R)-3-Hydroxyoctanoyl-[acyl-carrier protein] → H2O + trans-Oct-2-enoyl-[acyl-carrier protein] | cytoplasm | 4.2.1.59 | - | -
enoyl-[acyl-carrier-protein] reductase (NADH) (n-C8:0) | H+ + NADH + trans-Oct-2-enoyl-[acyl-carrier protein] → NAD+ + Octanoyl-ACP (n-C8:0ACP) | cytoplasm | 1.3.1.9 | PSEST_RS10070 | -
3-oxoacyl-[acyl-carrier-protein] synthase (n-C10:0) | H+ + Malonyl-[acyl-carrier protein] + Octanoyl-ACP (n-C8:0ACP) → 3-Oxodecanoyl-[acyl-carrier protein] + acyl carrier protein + CO2 | cytoplasm | 2.3.1.41 | (PSEST_RS08260 and PSEST_RS07130) or PSEST_RS12055 | -
3-oxoacyl-[acyl-carrier-protein] reductase (n-C10:0) | 3-Oxodecanoyl-[acyl-carrier protein] + H+ + NADPH ⇌ (R)-3-Hydroxydecanoyl-[acyl-carrier protein] + NADP+ | cytoplasm | 1.1.1.100 | PSEST_RS08250 or PSEST_RS05585 or PSEST_RS11485 or PSEST_RS01770 or PSEST_RS07065 or PSEST_RS12655 | -
3-hydroxyacyl-[acyl-carrier-protein] dehydratase (n-C10:0) | (R)-3-Hydroxydecanoyl-[acyl-carrier protein] → H2O + trans-Dec-2-enoyl-[acyl-carrier protein] | cytoplasm | 4.2.1.59 | - | -
enoyl-[acyl-carrier-protein] reductase (NADH) (n-C10:0) | H+ + NADH + trans-Dec-2-enoyl-[acyl-carrier protein] → Decanoyl-ACP (n-C10:0ACP) + NAD+ | cytoplasm | 1.3.1.9 | PSEST_RS10070 | -
3-oxoacyl-[acyl-carrier-protein] synthase (n-C12:0) | Decanoyl-ACP (n-C10:0ACP) + H+ + Malonyl-[acyl-carrier protein] → 3-Oxododecanoyl-[acyl-carrier protein] + acyl carrier protein + CO2 | cytoplasm | 2.3.1.41 | (PSEST_RS07130 and PSEST_RS08260) or PSEST_RS12055 | -
3-oxoacyl-[acyl-carrier-protein] reductase (n-C12:0) | 3-Oxododecanoyl-[acyl-carrier protein] + H+ + NADPH ⇌ (R)-3-Hydroxydodecanoyl-[acyl-carrier protein] + NADP+ | cytoplasm | 1.1.1.100 | PSEST_RS05585 or PSEST_RS08250 or PSEST_RS12655 or PSEST_RS11485 or PSEST_RS01770 or PSEST_RS07065 | -
3-hydroxyacyl-[acyl-carrier-protein] dehydratase (n-C12:0) | (R)-3-Hydroxydodecanoyl-[acyl-carrier protein] → H2O + trans-Dodec-2-enoyl-[acyl-carrier protein] | cytoplasm | 4.2.1.59 | - | -
enoyl-[acyl-carrier-protein] reductase (NADH) (n-C12:0) | H+ + NADH + trans-Dodec-2-enoyl-[acyl-carrier protein] → Dodecanoyl-ACP (n-C12:0ACP) + NAD+ | cytoplasm | 1.3.1.9 | PSEST_RS10070 | -
3-oxoacyl-[acyl-carrier-protein] synthase (n-C14:0) | Dodecanoyl-ACP (n-C12:0ACP) + H+ + Malonyl-[acyl-carrier protein] → 3-Oxotetradecanoyl-[acyl-carrier protein] + acyl carrier protein + CO2 | cytoplasm | 2.3.1.41 | (PSEST_RS08260 and PSEST_RS07130) or PSEST_RS12055 | -
3-oxoacyl-[acyl-carrier-protein] reductase (n-C14:0) | 3-Oxotetradecanoyl-[acyl-carrier protein] + H+ + NADPH ⇌ (R)-3-Hydroxytetradecanoyl-[acyl-carrier protein] + NADP+ | cytoplasm | 1.1.1.100 | PSEST_RS12655 or PSEST_RS11485 or PSEST_RS01770 or PSEST_RS07065 or PSEST_RS05585 or PSEST_RS08250 | -
3-hydroxyacyl-[acyl-carrier-protein] dehydratase (n-C14:0) | (R)-3-Hydroxytetradecanoyl-[acyl-carrier protein] → H2O + trans-Tetradec-2-enoyl-[acyl-carrier protein] | cytoplasm | 4.2.1.59 | - | -
enoyl-[acyl-carrier-protein] reductase (NADH) (n-C14:0) | H+ + NADH + trans-Tetradec-2-enoyl-[acyl-carrier protein] → Myristoyl-ACP (n-C14:0ACP) + NAD+ | cytoplasm | 1.3.1.9 | PSEST_RS10070 | -
3-oxoacyl-[acyl-carrier-protein] synthase (n-C16:0) | H+ + Malonyl-[acyl-carrier protein] + Myristoyl-ACP (n-C14:0ACP) → 3-Oxohexadecanoyl-[acyl-carrier protein] + acyl carrier protein + CO2 | cytoplasm | 2.3.1.41 | (PSEST_RS08260 and PSEST_RS07130) or PSEST_RS12055 | -
3-oxoacyl-[acyl-carrier-protein] reductase (n-C16:0) | 3-Oxohexadecanoyl-[acyl-carrier protein] + H+ + NADPH ⇌ R-3-hydroxypalmitoyl-[acyl-carrier protein] + NADP+ | cytoplasm | 1.1.1.100 | PSEST_RS08250 or PSEST_RS05585 or PSEST_RS11485 or PSEST_RS07065 or PSEST_RS01770 or PSEST_RS12655 | -
3-hydroxyacyl-[acyl-carrier-protein] dehydratase (n-C16:0) | R-3-hydroxypalmitoyl-[acyl-carrier protein] → H2O + trans-Hexadec-2-enoyl-[acyl-carrier protein] | cytoplasm | 4.2.1.59 | - | -
enoyl-[acyl-carrier-protein] reductase (NADH) (n-C16:0) | H+ + NADH + trans-Hexadec-2-enoyl-[acyl-carrier protein] → NAD+ + Palmitoyl-ACP (n-C16:0ACP) | cytoplasm | 1.3.1.9 | PSEST_RS10070 | -
3-oxoacyl-[acyl-carrier-protein] synthase (n-C18:0) | H+ + Malonyl-[acyl-carrier protein] + Palmitoyl-ACP (n-C16:0ACP) → 3-Oxooctadecanoyl-[acyl-carrier protein] + acyl carrier protein + CO2 | cytoplasm | 2.3.1.41 | PSEST_RS08260 and PSEST_RS07130 | -
3-oxoacyl-[acyl-carrier-protein] reductase (n-C18:0) | 3-Oxooctadecanoyl-[acyl-carrier protein] + H+ + NADPH ⇌ (R)-3-Hydroxyoctadecanoyl-[acyl-carrier protein] + NADP+ | cytoplasm | 1.1.1.100 | PSEST_RS12655 or PSEST_RS07065 or PSEST_RS01770 or PSEST_RS11485 or PSEST_RS05585 or PSEST_RS08250 | -
3-hydroxyacyl-[acyl-carrier-protein] dehydratase (n-C18:0) | (R)-3-Hydroxyoctadecanoyl-[acyl-carrier protein] → H2O + trans-octadec-2-enoyl-[acyl-carrier protein] | cytoplasm | 4.2.1.59 | - | -
enoyl-[acyl-carrier-protein] reductase (NADH) (n-C18:0) | H+ + NADH + trans-octadec-2-enoyl-[acyl-carrier protein] → NAD+ + Octadecanoyl-ACP (n-C18:0ACP) | cytoplasm | 1.3.1.9 | PSEST_RS10070 | -

Genes: PSEST_RS08250, PSEST_RS05585, PSEST_RS11485, PSEST_RS01770, PSEST_RS07065, PSEST_RS12655, PSEST_RS08260, PSEST_RS07130, PSEST_RS12055, PSEST_RS10070, PSEST_RS20650, PSEST_RS19320, PSEST_RS12950, PSEST_RS15125, PSEST_RS11880, PSEST_RS06510, PSEST_RS16865, PSEST_RS06515, PSEST_RS20615, PSEST_RS05275, PSEST_RS18480, PSEST_RS11925